guanine and guanosine salvage II in an organism or community that the file does not name
Subsystem of filtered-Reactions.tbl (DriesClose/Validation-PaRMMoSaHN), a genome-scale metabolic model of an organism or community that the file does not name. It holds 7 reactions and 2 genes.

1. AMP:diphosphate phospho-D-ribosyltransferase, EC 2.4.2.8
   PRPP + Adenine → H+ + AMP + PPi  (cytosol)
   Genes: BPNJPA_02935

2. IMP:diphosphate phospho-D-ribosyltransferase, EC 2.4.2.8
   PRPP + HYXN → H+ + PPi + IMP  (cytosol)
   Genes: BPNJPA_02935

3. GMP:diphosphate 5-phospho-alpha-D-ribosyltransferase, EC 2.4.2.22
   PRPP + Guanine → H+ + PPi + GMP  (cytosol)
   Genes: BPNJPA_02935 or BPNJPA_14495

4. XMP:pyrophosphate phosphoribosyltransferase, EC 2.4.2.22
   PRPP + XAN → H+ + PPi + XMP  (cytosol)
   Genes: BPNJPA_02935 or BPNJPA_14495

5. 6-thioinosine 5'-monophosphate:diphosphate phospho-D-ribosyltransferase, EC 2.4.2.8
   PRPP + Mercaptopurine ⇌ PPi + 6-Thioinosine 5'-monophosphate  (cytosol)
   Genes: BPNJPA_02935

6. 6-methylthiopurine 5'-monophosphate ribonucleotide:diphosphate phospho-D-ribosyltransferase, EC 2.4.2.8
   PRPP + 6-Methylmercaptopurine → PPi + 6-Methylthioinosine-5'-monophosphate  (cytosol)
   Genes: BPNJPA_02935

7. 6-thioguanosine monophosphate:diphosphate phospho-D-ribosyltransferase, EC 2.4.2.8
   PRPP + Thioguanine ⇌ PPi + 6-Thioguanosine monophosphate  (cytosol)
   Genes: BPNJPA_02935

Genes: BPNJPA_02935, BPNJPA_14495